One subsystem of Path2Models BMID000000140621, a genome-scale metabolic model of Azorhizobium caulinodans (strain ATCC 43989 / DSM 5975 / ORS 571): 4 reactions and 13 genes.
The model assigns no subsystems; reactions are grouped by the KEGG pathway of their KEGG reaction, so a group may be only a fragment of its pathway. Arrows are two-way because the pipeline did not curate directions.

- 2 H(+) + urea + H2O <=> CO(2) + 2 NH4(+) in the intracellular. Urea amidohydrolase (EC 3.5.1.5), encoded by AZC_1764 or AZC_1766 or MetaCyc_GJF3_1788_MONOMER or MetaCyc_GJF3_1790_MONOMER or MetaCyc_GJF3_1807_MONOMER. KEGG R00131.
- 3 H(+) + urea-1-carboxylate + H2O <=> 2 CO(2) + 2 NH4(+) in the intracellular. urea-1-carboxylate amidohydrolase (EC 3.5.1.54), encoded by AZC_1523 or MetaCyc_GJF3_1540_MONOMER or MetaCyc_GJF3_4120_MONOMER or MetaCyc_GJF3_4121_MONOMER or MetaCyc_GJF3_4458_MONOMER. KEGG R00005.
- urea-1-carboxylate + NH4(+) <=> biuret + H2O in the intracellular. biuret amidohydrolase (EC 3.5.1.84), encoded by MetaCyc_GJF3_1532_MONOMER. KEGG R05563.
- H(+) + biuret + bicarbonate <=> cyanuric acid + 2 H2O in the intracellular. Cyanuric acid amidohydrolase (EC 3.5.2.15), encoded by AZC_3203 or AZC_3892. KEGG R05561.

Subsystem: Atrazine degradation